A KEGG organism pathway
Organism: Achromobacter sp. HNDS-1 (Prokaryotes > Bacteria > Betaproteobacteria > Achromobacter)
The steps and any description are KEGG's general ones. This genome's genes are matched to them by orthology.
Only part of this genome's gene assignments is listed here.

Reactions
Sulfoacetaldehyde => Acetyl phosphate + Sulfite. Sulfoacetaldehyde + Orthophosphate <=> Acetyl phosphate + Sulfite (R05651, EC 2.3.3.15). Catalysed by sulfoacetaldehyde acetyltransferase: xsc (ABFG95_27055).
Taurine => 5-L-Glutamyl-taurine. (5-L-Glutamyl)-peptide + Taurine <=> Peptide + 5-L-Glutamyl-taurine (R01687, EC 2.3.2.2). Catalysed by gamma-glutamyltranspeptidase / glutathione hydrolase: ggt (ABFG95_06530).

This pathway is Taurine and hypotaurine metabolism - Achromobacter sp. HNDS-1.
KEGG pathway achh00430
Class: Metabolism > Metabolism of other amino acids
